Histidine metabolism in an organism or community that the file does not name
Subsystem of bg11-EX_photon_e:478.046-control_1h_30Context_Model (extrevaro/e-merlin), a genome-scale metabolic model of an organism or community that the file does not name. It holds 10 reactions and 12 genes.
The model file names no subsystems; reactions are grouped by the subsystem or pathway that their identifiers have in BiGG, VMH, KEGG or MetaCyc, so a group may be only a fragment of its pathway.

1. Phosphoribosylpyrophosphate synthetase (PRPPS), EC 2.7.6.1
   ATP C10H12N5O13P3 + Alpha-D-Ribose 5-phosphate <=> H+ + 5-Phospho-alpha-D-ribose 1-diphosphate + AMP C10H12N5O7P  (cytosol)
   Genes: SGL_RS15555

2. ATP phosphoribosyltransferase (ATPPRT), EC 2.4.2.17
   ATP C10H12N5O13P3 + 5-Phospho-alpha-D-ribose 1-diphosphate => Diphosphate + 1-(5-Phosphoribosyl)-ATP  (cytosol)
   Genes: SGL_RS16845 and SGL_RS17420

3. Phosphoribosyl-ATP pyrophosphatase (PRATPP), EC 3.6.1.31
   H2O + 1-(5-Phosphoribosyl)-ATP => H+ + Diphosphate + 1-(5-Phosphoribosyl)-AMP  (cytosol)
   Genes: SGL_RS18375

4. Phosphoribosyl-AMP cyclohydrolase (PRAMPC), EC 3.5.4.19
   H2O + 1-(5-Phosphoribosyl)-AMP => 1-(5-Phosphoribosyl)-5-[(5-phosphoribosylamino)methylideneamino]imidazole-4-carboxamide  (cytosol)
   Genes: SGL_RS18375

5. 1-(5-phosphoribosyl)-5-[(5-phosphoribosylamino)methylideneamino)imidazole-4-carboxamide isomerase (PRMICI), EC 5.3.1.16
   1-(5-Phosphoribosyl)-5-[(5-phosphoribosylamino)methylideneamino]imidazole-4-carboxamide => 5-[(5-phospho-1-deoxyribulos-1-ylamino)methylideneamino]-1-(5-phosphoribosyl)imidazole-4-carboxamide  (cytosol)
   Genes: SGL_RS17225

6. Imidazole-glycerol-3-phosphate synthase (IG3PS), EC 2.4.2.-, 4.1.3.-, 4.3.2.
   L-Glutamine + 5-[(5-phospho-1-deoxyribulos-1-ylamino)methylideneamino]-1-(5-phosphoribosyl)imidazole-4-carboxamide => H+ + 5-Amino-1-(5-Phospho-D-ribosyl)imidazole-4-carboxamide + L-Glutamate + D-erythro-1-(Imidazol-4-yl)glycerol 3-phosphate  (cytosol)
   Genes: SGL_RS10250 or SGL_RS15330

7. Imidazoleglycerol-phosphate dehydratase (IGPDH), EC 4.2.1.19
   D-erythro-1-(Imidazol-4-yl)glycerol 3-phosphate => H2O + 3-(Imidazol-4-yl)-2-oxopropyl phosphate  (cytosol)
   Genes: SGL_RS15395

8. Histidinol-phosphate transaminase (HSTPT), EC 2.6.1.9
   L-Glutamate + 3-(Imidazol-4-yl)-2-oxopropyl phosphate => 2-Oxoglutarate + L-Histidinol phosphate  (cytosol)
   Genes: SGL_RS08515

9. Histidinol-phosphatase (HISTP), EC 3.1.3.15
   H2O + L-Histidinol phosphate => Phosphate + L-Histidinol  (cytosol)
   Genes: SGL_RS15280

10. Histidinol dehydrogenase (HISTD), EC 1.1.1.23
   H2O + 2 Nicotinamide adenine dinucleotide + L-Histidinol => 3 H+ + 2 Nicotinamide adenine dinucleotide - reduced + L-Histidine  (cytosol)
   Genes: SGL_RS03870 or SGL_RS04465

Genes: SGL_RS16845, SGL_RS17420, SGL_RS15280, SGL_RS03870, SGL_RS04465, SGL_RS08515, SGL_RS15395, SGL_RS10250, SGL_RS15330, SGL_RS18375, SGL_RS17225, SGL_RS15555